Carnitine shuttle in Homo sapiens
Subsystem of iMOLT4 (opencobra/cobratoolbox), a genome-scale metabolic model of Homo sapiens. It holds 39 reactions and 5 genes.

1. Carnitine O-palmitoyltransferase (C160CPT1), EC 2.3.1.21
   L-Carnitine + Palmitoyl-CoA (n-C16:0CoA) -> CoA + L-palmitoylcarnitine  (cytosol)
   Genes: (CPT1C) or (CPT1B) or (CPT1A) or (CPT1B) or (CPT1B) or (CPT1B)

2. C160 transport into the mitochondria (C160CRNt)
   L-palmitoylcarnitine [cytosol] -> L-palmitoylcarnitine [mitochondrion]
   Genes: SLC25A20

3. C160 transport into the mitochondria (C160CPT2), EC 2.3.1.21
   CoA + L-palmitoylcarnitine -> L-Carnitine + Palmitoyl-CoA (n-C16:0CoA)  (mitochondrion)
   Genes: CPT2

4. DMNONCRNCPT2
   CoA + 4,8-dimethylnonanoyl carnitine <-> L-Carnitine + 4,8 dimethylnonanoyl-CoA  (mitochondrion)

5. Carnitine O-palmitoyltransferase (C161CPT1)
   L-Carnitine + Hexadecenoyl-CoA (n-C16:1CoA) -> CoA + Hexadecenoyl carnitine  (cytosol)
   Genes: (CPT1B) or (CPT1B) or (CPT1B) or (CPT1C) or (CPT1A) or (CPT1B)

6. C161 transport into the mitochondria (C161CRNt)
   Hexadecenoyl carnitine [cytosol] -> Hexadecenoyl carnitine [mitochondrion]
   Genes: SLC25A20

7. C161 transport into the mitochondria (C161CPT2)
   CoA + Hexadecenoyl carnitine -> L-Carnitine + Hexadecenoyl-CoA (n-C16:1CoA)  (mitochondrion)
   Genes: CPT2

8. Carnitine O-palmitoyltransferase (C161CPT12)
   L-Carnitine + trans-Hexadec-2-enoyl-CoA -> CoA + trans-Hexadec-2-enoyl carnitine  (cytosol)
   Genes: (CPT1C) or (CPT1B) or (CPT1B) or (CPT1B) or (CPT1A) or (CPT1B)

9. C161 transport into the mitochondria (C161CRN2t)
   trans-Hexadec-2-enoyl carnitine [cytosol] -> trans-Hexadec-2-enoyl carnitine [mitochondrion]
   Genes: SLC25A20

10. C161 transport into the mitochondria (C161CPT22)
   CoA + trans-Hexadec-2-enoyl carnitine -> L-Carnitine + trans-Hexadec-2-enoyl-CoA  (mitochondrion)
   Genes: CPT2

11. Carnitine O-stearoyl transferase (C180CPT1)
   L-Carnitine + Stearoyl-CoA (n-C18:0CoA) -> CoA + stearoylcarnitine  (cytosol)
   Genes: (CPT1B) or (CPT1B) or (CPT1C) or (CPT1B) or (CPT1A) or (CPT1B)

12. C180 transport into the mitochondria (C180CRNt)
   stearoylcarnitine [cytosol] -> stearoylcarnitine [mitochondrion]
   Genes: SLC25A20

13. Carnitine O-stearoyl transferase (C180CPT2)
   CoA + stearoylcarnitine -> L-Carnitine + Stearoyl-CoA (n-C18:0CoA)  (mitochondrion)
   Genes: CPT2

14. Carnitine octadecenoyl transferase (C181CPT1)
   L-Carnitine + Octadecenoyl-CoA (n-C18:1CoA) -> CoA + octadecenoyl carnitine  (cytosol)
   Genes: (CPT1C) or (CPT1B) or (CPT1A) or (CPT1B) or (CPT1B) or (CPT1B)

15. C181 transport into the mitochondria (C181CRNt)
   octadecenoyl carnitine [cytosol] -> octadecenoyl carnitine [mitochondrion]
   Genes: SLC25A20

16. Carnitine octadecenoyl transferase (C181CPT2)
   CoA + octadecenoyl carnitine -> L-Carnitine + Octadecenoyl-CoA (n-C18:1CoA)  (mitochondrion)
   Genes: CPT2

17. production of acetylcarnitine (C20CPT1)
   Acetyl-CoA + L-Carnitine -> CoA + O-acetylcarnitine  (cytosol)

18. Carnitine O acetyltransferase (CSNATr), EC 2.3.1.7
   Acetyl-CoA + L-Carnitine <-> CoA + O-acetylcarnitine  (cytosol)

19. Carnitine O-palmitoyltransferase (ELAIDCPT1)
   L-Carnitine + trans-Octadec-2-enoyl-CoA -> CoA + Elaidic carnitine  (cytosol)
   Genes: (CPT1B) or (CPT1B) or (CPT1B) or (CPT1C) or (CPT1A) or (CPT1B)

20. Transport into the mitochondria (carnitine) (ELAIDCRNt)
   Elaidic carnitine [cytosol] -> Elaidic carnitine [mitochondrion]
   Genes: SLC25A20

21. Carnitine transferase (ELAIDCPT2)
   CoA + Elaidic carnitine -> L-Carnitine + trans-Octadec-2-enoyl-CoA  (mitochondrion)
   Genes: CPT2

22. Carnitine O-palmitoyltransferase (LNELDCCPT1)
   L-Carnitine + linoelaidyl coenzyme A -> CoA + Linoelaidyl carnitine  (cytosol)
   Genes: (CPT1B) or (CPT1B) or (CPT1B) or (CPT1C) or (CPT1A) or (CPT1B)

23. Transport into the mitochondria (carnitine) (LNELDCCRNt)
   Linoelaidyl carnitine [cytosol] -> Linoelaidyl carnitine [mitochondrion]
   Genes: SLC25A20

24. Carnitine transferase (LNELDCCPT2)
   CoA + Linoelaidyl carnitine -> L-Carnitine + linoelaidyl coenzyme A  (mitochondrion)
   Genes: CPT2

25. Carnitine fatty-acyl transferase (RTOTAL2CRNCPT1)
   L-Carnitine + R total 2 coenzyme A -> CoA + R total 2 carnitine  (cytosol)
   Genes: (CPT1B) or (CPT1B) or (CPT1B) or (CPT1A) or (CPT1C) or (CPT1B)

26. R group transport into the mitochondria (RTOTAL2CRNt)
   R total 2 carnitine [cytosol] -> R total 2 carnitine [mitochondrion]
   Genes: SLC25A20

27. R group transport into the mitochondria (RTOTAL2CRNCPT2)
   CoA + R total 2 carnitine -> L-Carnitine + R total 2 coenzyme A  (mitochondrion)
   Genes: CPT2

28. Carnitine fatty-acyl transferase (RTOTAL3CRNCPT1)
   L-Carnitine + R total 3 Coenzyme A -> CoA + R total 3 carnitine  (cytosol)
   Genes: (CPT1B) or (CPT1B) or (CPT1B) or (CPT1A) or (CPT1C) or (CPT1B)

29. R group transport into the mitochondria (RTOTAL3CRNt)
   R total 3 carnitine [cytosol] -> R total 3 carnitine [mitochondrion]
   Genes: SLC25A20

30. R group transport into the mitochondria (RTOTAL3CRNCPT2)
   CoA + R total 3 carnitine -> L-Carnitine + R total 3 Coenzyme A  (mitochondrion)
   Genes: CPT2

31. Carnitine fatty-acyl transferase (RTOTALCRNCPT1)
   L-Carnitine + R total Coenzyme A -> CoA + R total carnitine  (cytosol)
   Genes: (CPT1B) or (CPT1B) or (CPT1B) or (CPT1A) or (CPT1C) or (CPT1B)

32. R group transport into the mitochondria (RTOTALCRNt)
   R total carnitine [cytosol] -> R total carnitine [mitochondrion]
   Genes: SLC25A20

33. R group transport into the mitochondria (RTOTALCRNCPT2)
   CoA + R total carnitine -> L-Carnitine + R total Coenzyme A  (mitochondrion)
   Genes: CPT2

34. Carnitine O-palmitoyltransferase (TTDCPT1)
   L-Carnitine + Tetradecanoyl-CoA (n-C14:0CoA) -> CoA + tetradecanoyl carnitine  (cytosol)
   Genes: (CPT1B) or (CPT1B) or (CPT1A) or (CPT1B) or (CPT1C) or (CPT1B)

35. Transport into the mitochondria (carnitine) (TTDCRNt)
   tetradecanoyl carnitine [cytosol] -> tetradecanoyl carnitine [mitochondrion]
   Genes: SLC25A20

36. Carnitine transferase (TTDCPT2)
   CoA + tetradecanoyl carnitine -> L-Carnitine + Tetradecanoyl-CoA (n-C14:0CoA)  (mitochondrion)
   Genes: CPT2

37. Carnitine O-palmitoyltransferase (VACCCPT1)
   L-Carnitine + vaccenyl coenzyme A -> CoA + Vaccenyl carnitine  (cytosol)
   Genes: (CPT1B) or (CPT1B) or (CPT1B) or (CPT1C) or (CPT1A) or (CPT1B)

38. Transport into the mitochondria (carnitine) (VACCCRNt)
   Vaccenyl carnitine [cytosol] -> Vaccenyl carnitine [mitochondrion]
   Genes: SLC25A20

39. Carnitine transferase (VACCCPT2)
   CoA + Vaccenyl carnitine -> L-Carnitine + vaccenyl coenzyme A  (mitochondrion)
   Genes: CPT2

Genes: CPT1C, CPT1B, CPT1A, CPT2, SLC25A20